One subsystem of KBase model GCF_000828475.1, a genome-scale metabolic model of Methyloceanibacter caenitepidi: 7 reactions and 9 genes.
The model file names no subsystems; reactions are grouped by the subsystem or pathway that their identifiers have in BiGG, VMH, KEGG or MetaCyc, so a group may be only a fragment of its pathway.

1. Undecaprenyl-diphosphate phosphohydrolase, EC 3.6.1.27
   H2O + Bactoprenyl diphosphate -> Phosphate + 2 H+ + Undecaprenylphosphate  (cytosol)
   Genes: GL4_RS02580

2. UDPMurAc(oyl-L-Ala-D-gamma-Glu-L-Lys-D-Ala-D-Ala):undecaprenyl-phosphate phospho-N-acetylmuramoyl-pentapeptide-transferase, EC 2.7.8.13
   Undecaprenylphosphate + UDPMurAc(oyl-L-Ala-D-gamma-Glu-L-Lys-D-Ala-D-Ala) <-> UMP + MurAc(oyl-L-Ala-D-gamma-Glu-L-Lys-D-Ala-D-Ala)-diphospho- undecaprenol  (cytosol)
   Genes: GL4_RS07590

3. UDP-N-acetylmuramoyl-L-alanyl-gamma-D-glutamyl-meso-2,6-diaminopimeloyl-D-alanyl-D-alanine:undecaprenyl-phosphate phospho-N-acetylmuramoyl-pentapeptide-transferase, EC 2.7.8.13
   Undecaprenylphosphate + UDP-N-acetylmuramoyl-L-alanyl-D-glutamyl-6-carboxy-L-lysyl-D-alanyl- D-alanine <-> UMP + Undecaprenyl-diphospho-N-acetylmuramoyl-L-alanyl-D-glutamyl-meso-2-6-diaminopimeloyl-D-alanyl-D-alanine  (cytosol)
   Genes: GL4_RS07590

4. UDP-N-acetyl-D-glucosamine:undecaprenyl-diphospho-N-acetylmuramoyl-L-alanyl-gamma-D-glutamyl-meso-2,6-diaminopimeloyl-D-alanyl-D-alanine 4-beta-N-acetylglucosaminlytransferase, EC 2.4.1.227
   UDP-N-acetylglucosamine + Undecaprenyl-diphospho-N-acetylmuramoyl-L-alanyl-D-glutamyl-meso-2-6-diaminopimeloyl-D-alanyl-D-alanine <-> UDP + Undecaprenyl-diphospho-N-acetylmuramoyl--N-acetylglucosamine-L-ala-D-glu-meso-2-6-diaminopimeloyl-D-ala-D-ala  (cytosol)
   Genes: GL4_RS07605

5. Undecaprenyl-diphospho-N-acetylmuramoyl-(N-acetylglucosamine)-, EC 6.3.1.2
   ATP + NH3 + Undecaprenyl-diphospho-N-acetylmuramoyl--N-acetylglucosamine-L-ala-D-glu-meso-2-6-diaminopimeloyl-D-ala-D-ala -> ADP + Phosphate + H+ + Undecaprenyl-diphospho-N-acetylmuramoyl-(N-acetylglucosamine)-L-alanyl-D-glutaminyl-meso-2,6-diaminopimeloyl-D-alanyl-D-alanine  (cytosol)
   Genes: GL4_RS03845 and GL4_RS12835 and GL4_RS13495 and GL4_RS03855 and GL4_RS08545 and GL4_RS03870

6. UDP-N-acetyl-D-glucosamine:N-acetyl-alpha-D-muramyl(oyl-L-Ala-gamma-D-Glu-L-Lys-D-Ala-D-Ala)-diphosphoundecaprenol 4-beta-N-acetylglucosaminlytransferase, EC 2.4.1.227
   UDP-N-acetylglucosamine + MurAc(oyl-L-Ala-D-gamma-Glu-L-Lys-D-Ala-D-Ala)-diphospho- undecaprenol <-> UDP + Undecaprenyl-diphospho-N-acetylmuramoyl-(N-acetylglucosamine)-L-alanyl-gamma-D-glutamyl-L-lysyl-D-alanyl-D-alanine  (cytosol)
   Genes: GL4_RS07605

7. Undecaprenyl-diphospho-N-acetylmuramoyl-(N-acetylglucosamine)-L-alanyl-gamma-D-glutamyl-L-lysyl-D-alanyl-D-alanine:ammonia ligase (ADP-forming), EC 6.3.5.-
   ATP + NH3 + Undecaprenyl-diphospho-N-acetylmuramoyl-(N-acetylglucosamine)-L-alanyl-gamma-D-glutamyl-L-lysyl-D-alanyl-D-alanine -> ADP + Phosphate + H+ + Undecaprenyl-diphospho-N-acetylmuramoyl-(N-acetylglucosamine)-L-alanyl-D-isoglutaminyl-L-lysyl-D-alanyl-D-alanine  (cytosol)
   Genes: GL4_RS03845 and GL4_RS12835 and GL4_RS13495 and GL4_RS03855 and GL4_RS08545 and GL4_RS03870

Genes: GL4_RS07605, GL4_RS07590, GL4_RS03845, GL4_RS12835, GL4_RS13495, GL4_RS03855, GL4_RS08545, GL4_RS03870, GL4_RS02580

Subsystem: Peptidoglycan biosynthesis